D-Amino acid metabolism - Wolbachia endosymbiont of Ostrinia furnacalis
KEGG pathway wex00470
Organism: Wolbachia endosymbiont of Ostrinia furnacalis (Prokaryotes > Bacteria > Alphaproteobacteria > Wolbachia)
Derived from the reference map by orthology, which does not show that the pathway is active here.
Class: Metabolism > Metabolism of other amino acids

Reactions:
- D-Alanine => D-Alanyl-D-alanine. ATP + 2 D-Alanine <=> ADP + Orthophosphate + D-Alanyl-D-alanine (R01150, EC 6.3.2.4). Catalysed by D-alanine-D-alanine ligase: M1L25_000424.
- D-Glutamine => D-Glutamate. D-Glutamine + H2O <=> D-Glutamate + Ammonia (R01579, EC 3.5.1.2). Catalysed by phosphoribosylformylglycinamidine synthase subunit PurQ / glutaminase: M1L25_000152.
- D-Glutamate => UDP-N-acetylmuramoyl-L-alanyl-D-glutamate. ATP + UDP-N-acetylmuramoyl-L-alanine + D-Glutamate <=> ADP + Orthophosphate + UDP-N-acetylmuramoyl-L-alanyl-D-glutamate (R02783, EC 6.3.2.9). Catalysed by UDP-N-acetylmuramoylalanine--D-glutamate ligase: murD (M1L25_000987).
- L-Glutamate <=> D-Glutamate (R00260, EC 5.1.1.3). Catalysed by alanine/glutamate racemase: metC (M1L25_000642).
- LL-2,6-Diaminoheptanedioate <=> meso-2,6-Diaminoheptanedioate (R02735, EC 5.1.1.7). Catalysed by diaminopimelate epimerase: dapF (M1L25_000954).
